Tryptophan metabolism in Phascolarctobacterium succinatutens
Subsystem of 626940.1115 (emmamglass/ProbioticsAndWomensHealth), a genome-scale metabolic model of Phascolarctobacterium succinatutens. It holds 8 reactions and 7 genes.
The model file names no subsystems; reactions are grouped by the subsystem or pathway that their identifiers have in BiGG, VMH, KEGG or MetaCyc, so a group may be only a fragment of its pathway.
The model names genes by KEGG entries, such as lagg:B0E33_10030. These are probably homologs, not this organism's own genes.

1. Indole Acetamide Hydrolase (rxn38702_c), EC 3.5.1.4
   Indole-3-acetamide + H2O => Indoleacetate + NH3  (cytosol)
   Genes: lagg:B0E33_10030 or pfac:PFJ30894_00080 or vei:Veis_0353

2. Indole-3-acetaldehyde:NAD+ oxidoreductase (rxn31901_c), EC 1.2.1.3
   Indoleacetaldehyde + H2O + NAD <=> NADH + 2 H+ + Indoleacetate  (cytosol)
   Genes: cbol:CGC65_02880

3. 3-Indoleacetonitrile aminohydrolase (rxn38356_c), EC 3.5.5.1
   3-Indoleacetonitrile + 2 H2O <=> NH3 + Indoleacetate  (cytosol)
   Genes: ful:C4N20_08085

4. 5-Hydroxyindoleacetaldehyde:NAD+ oxidoreductase (rxn33432_c), EC 1.2.1.3
   5-Hydroxyindoleacetaldehyde + H2O + NAD <=> 5-Hydroxyindoleacetate + NADH + 2 H+  (cytosol)
   Genes: cbol:CGC65_02880

5. Hydorogen-peroxide:hydrogen-peroxide oxidoreductase (rxn11962_c), EC 1.11.1.21, 1.11.1.6
   2 3-Hydroxyanthranilate + 4 O2 => 2 O2- + Cinnavalininate + 2 H2O2 + 2 H+  (cytosol)
   Genes: rsa:RSal33209_0845

6. Arylformamidase (rxn34212_c), EC 3.5.1.9
   N-Formylkynurenine + H2O <=> L-Kynurenine + Formate + H+  (cytosol)
   Genes: smu:SMU_1172c

7. Aryl-formylamine amidohydrolase (rxn03362_c), EC 3.5.1.9
   5-Hydroxy-N-formylkynurenine + H2O <=> 5-Hydroxykynurenine + Formate + H+  (cytosol)
   Genes: smu:SMU_1172c

8. N-Formylanthranilate amidohydrolase (rxn00729_c), EC 3.5.1.9
   Formylanthranilate + H2O <=> Formate + H+ + Anthranilate  (cytosol)
   Genes: smu:SMU_1172c